gapfilled_cpd11416_c0 (C-CoMP-STC/GEM-mit1002): Glycerolipid metabolism
Organism: an organism or community that the file does not name
5 reactions and 8 genes.
The model file names no subsystems; reactions are grouped by the subsystem or pathway that their identifiers have in BiGG, VMH, KEGG or MetaCyc, so a group may be only a fragment of its pathway.

- ATP + Glycerol → ADP + H+ + Glycerol-3-phosphate in the cytosol. ATP:glycerol 3-phosphotransferase (EC 2.7.1.30), encoded by 191.
- NAD + Glycerol ⇌ NADH + H+ + D-Glyceraldehyde in the cytosol. Glycerol:NAD+ oxidoreductase (EC 1.1.1.-, 1.1.1.1, 1.1.1.21), encoded by 616 or 1394 or 3149 or 358 or 1446.
- H2O + NAD + D-Glyceraldehyde → NADH + 2 H+ + Glycerate in the cytosol. D-Glyceraldehyde:NAD+ oxidoreductase (EC 1.2.1.3), encoded by 517 or 3212.
- NAD + 1,3-Propanediol ⇌ NADH + H+ + 3-Hydroxypropanal in the cytosol. propane-1,3-diol:NAD+ 1-oxidoreductase (EC 1.1.1.202), no gene assigned.
- NAD + Glycerol ⇌ NADH + H+ + Glycerone in the cytosol. glycerol:NAD+ 2-oxidoreductase (EC 1.1.1.6), no gene assigned.